Histidine metabolism in an organism or community that the file does not name
Subsystem of Glutamicibacter_sp_S15_bc15_testmultiplegenomes (TheMEMOLab/SalmonMicrobialGenomeAtlas_SMGA), a genome-scale metabolic model of an organism or community that the file does not name. It holds 16 reactions and 24 genes.

- ATP + 5-Phospho-alpha-D-ribose 1-diphosphate → Diphosphate + 1-(5-Phosphoribosyl)-ATP in the cytosol. ATP phosphoribosyltransferase (EC 2.4.2.17), encoded by Glutamicibacter_sp._S15_bc15__testmultiplegenomes.RAST.CDS.2842.
- H2O + 1-(5-Phosphoribosyl)-ATP → H+ + Diphosphate + 1-(5-Phosphoribosyl)-AMP in the cytosol. phosphoribosyl-ATP pyrophosphatase (EC 3.6.1.31), encoded by Glutamicibacter_sp._S15_bc15__testmultiplegenomes.RAST.CDS.2843.
- H2O + 1-(5-Phosphoribosyl)-AMP → 1-(5-Phosphoribosyl)-5-[(5-phosphoribosylamino)methylideneamino]imidazole-4-carboxamide in the cytosol. phosphoribosyl-AMP cyclohydrolase (EC 3.5.4.19), encoded by Glutamicibacter_sp._S15_bc15__testmultiplegenomes.RAST.CDS.2836.
- 1-(5-Phosphoribosyl)-5-[(5-phosphoribosylamino)methylideneamino]imidazole-4-carboxamide ⇌ 5-[(5-phospho-1-deoxyribulos-1-ylamino)methylideneamino]-1-(5-phosphoribosyl)imidazole-4-carboxamide in the cytosol. 1-(5-phosphoribosyl)-5-[(5-phosphoribosylamino)methylideneamino)imidazole-4-carboxamide isomerase (EC 5.3.1.16), encoded by Glutamicibacter_sp._S15_bc15__testmultiplegenomes.RAST.CDS.1768.
- L-glutamine + 5-[(5-phospho-1-deoxyribulos-1-ylamino)methylideneamino]-1-(5-phosphoribosyl)imidazole-4-carboxamide → 5-Amino-1-(5-Phospho-D-ribosyl)imidazole-4-carboxamide + D-erythro-1-(Imidazol-4-yl)glycerol 3-phosphate + L-glutamate + H+ in the cytosol. Imidazole-glycerol-3-phosphate synthase (EC 2.4.2.-, 4.1.3.-, 4.3.2.), encoded by Glutamicibacter_sp._S15_bc15__testmultiplegenomes.RAST.CDS.1766 or Glutamicibacter_sp._S15_bc15__testmultiplegenomes.RAST.CDS.2841.
- D-erythro-1-(Imidazol-4-yl)glycerol 3-phosphate → H2O + 3-(Imidazol-4-yl)-2-oxopropyl phosphate in the cytosol. imidazoleglycerol-phosphate dehydratase (EC 4.2.1.19), encoded by Glutamicibacter_sp._S15_bc15__testmultiplegenomes.RAST.CDS.1765.
- 2-Oxoglutarate + L-Histidinol phosphate ⇌ L-glutamate + 3-(Imidazol-4-yl)-2-oxopropyl phosphate in the cytosol. Histidinol-phosphate aminotransferase (EC 2.6.1.9), encoded by Glutamicibacter_sp._S15_bc15__testmultiplegenomes.RAST.CDS.3818 or Glutamicibacter_sp._S15_bc15__testmultiplegenomes.RAST.CDS.2664.
- H2O + L-Histidinol phosphate → L-Histidinol + phosphate in the cytosol. histidinol-phosphatase (EC 3.1.3.15), encoded by Glutamicibacter_sp._S15_bc15__testmultiplegenomes.RAST.CDS.1892.
- L-Histidinol + NAD+ ⇌ H+ + L-Histidinal + NADH in the cytosol. L-histidinol:NAD+ oxidoreductase, encoded by Glutamicibacter_sp._S15_bc15__testmultiplegenomes.RAST.CDS.2938.
- H2O + L-Histidinal + NAD+ → 2 H+ + L-histidine + NADH in the cytosol. L-histidinal:NAD+ oxidoreductase, encoded by Glutamicibacter_sp._S15_bc15__testmultiplegenomes.RAST.CDS.2938.
- L-histidine → Ammonium + Urocanate in the cytosol. Histidase, encoded by Glutamicibacter_sp._S15_bc15__testmultiplegenomes.RAST.CDS.3660.
- H2O + Urocanate → 4-Imidazolone-5-propanoate in the cytosol. Urocanase (EC 4.2.1.49), encoded by Glutamicibacter_sp._S15_bc15__testmultiplegenomes.RAST.CDS.3655.
- 4-Imidazolone-5-propanoate + H2O → N-Formimidoyl-L-glutamate + H+ in the cytosol. Imidazolonepropionase (EC 3.5.2, 3.5.2.7), encoded by Glutamicibacter_sp._S15_bc15__testmultiplegenomes.RAST.CDS.1431.
- N-Formimidoyl-L-glutamate + H2O + H+ → Formamide + L-glutamate in the cytosol. formimidoylglutamase (EC 3.5.3.8), encoded by Glutamicibacter_sp._S15_bc15__testmultiplegenomes.RAST.CDS.3680.
- H2O + imidazole-4-acetaldehyde + NAD+ → 2 H+ + imidazol-4-ylacetate + NADH in the cytosol. Imidazole Acetaldeyde Dehydrogenase (EC 1.2.1.3), encoded by Glutamicibacter_sp._S15_bc15__testmultiplegenomes.RAST.CDS.3493 or Glutamicibacter_sp._S15_bc15__testmultiplegenomes.RAST.CDS.306 or Glutamicibacter_sp._S15_bc15__testmultiplegenomes.RAST.CDS.3865 or Glutamicibacter_sp._S15_bc15__testmultiplegenomes.RAST.CDS.1273 or Glutamicibacter_sp._S15_bc15__testmultiplegenomes.RAST.CDS.646 or Glutamicibacter_sp._S15_bc15__testmultiplegenomes.RAST.CDS.1132 or Glutamicibacter_sp._S15_bc15__testmultiplegenomes.RAST.CDS.3494 or Glutamicibacter_sp._S15_bc15__testmultiplegenomes.RAST.CDS.566.
- H2O + Indole-3-acetamide → indole-3-acetate + Ammonium in the cytosol. iad[c] amidohydrolase, encoded by Glutamicibacter_sp._S15_bc15__testmultiplegenomes.RAST.CDS.392.